Gut microbiome atlas model msp_0054: Vitamin B6 metabolism
Organism: Bacteroides nordii (metagenomic species pangenome msp_0054)
13 reactions.
The model file names no subsystems; reactions are grouped by the subsystem or pathway that their identifiers have in BiGG, VMH, KEGG or MetaCyc, so a group may be only a fragment of its pathway.

1. Pyridoxamine:oxygen oxidoreductase (deaminating) (rxn01251), EC 1.4.3.5
   H2O + O2 + PM -> NH3 + H2O2 + Pyridoxal  (cytosol)

2. ATP:pyridoxal 5'-phosphotransferase (rxn00124), EC 2.7.1.35
   ATP + Pyridoxal -> ADP + Pyridoxal phosphate  (cytosol)

3. Pyridoxine:oxygen oxidoreductase (deaminating) (rxn01252), EC 1.1.3.12, 1.4.3.5
   O2 + Pyridoxol -> H2O2 + Pyridoxal  (cytosol)

4. ATP:pyridoxal 5'-phosphotransferase (rxn01396), EC 2.7.1.35
   ATP + Pyridoxol -> ADP + Pyridoxine phosphate  (cytosol)

5. Pyridoxine 5-phosphate:oxygen oxidoreductase (deaminating) (rxn00209), EC 1.4.3.5
   O2 + Pyridoxine phosphate -> Pyridoxal phosphate + H2O2  (cytosol)

6. ATP:pyridoxal 5'-phosphotransferase (rxn01807), EC 2.7.1.35
   ATP + PM -> ADP + Pyridoxamine phosphate  (cytosol)

7. Pyridoxamine-5'-phosphate:oxygen oxidoreductase (deaminating) (rxn00208), EC 1.4.3.5
   H2O + O2 + Pyridoxamine phosphate -> NH3 + Pyridoxal phosphate + H2O2  (cytosol)

8. 4-phospho-D-erythronate:NAD+ 2-oxidoreductase (rxn02939), EC 1.1.1.290
   NAD + 4-Phosphoerythronate <-> NADH + H+ + 2-Oxo-3-hydroxy-4-phosphobutanoate  (cytosol)

9. O-Phospho-4-hydroxy-L-threonine:2-oxoglutarate aminotransferase (rxn03445), EC 2.6.1.52
   2-Oxoglutarate + 4-(Phosphonooxy)-threonine <-> L-Glutamate + 2-Oxo-3-hydroxy-4-phosphobutanoate  (cytosol)

10. O-Phospho-4-hydroxy-L-threonine phospho-lyase (adding water) (rxn03446), EC 4.2.3.1
   H2O + 4-(Phosphonooxy)-threonine -> Phosphate + H+ + 4-Hydroxy-L-threonine  (cytosol)

11. NAD-dependent threonine 4-phosphate dehydrogenase (rxn03951), EC 1.1.1.262
   NAD + 4-(Phosphonooxy)-threonine <-> NADH + H+ + 2-Amino-3-oxo-4-phosphonooxybutyrate  (cytosol)

12. rxn05116
   H+ + 2-Amino-3-oxo-4-phosphonooxybutyrate -> CO2 + 3-Amino-2-oxopropyl phosphate  (cytosol)

13. pyridoxine 5'-phosphate synthase (rxn04070), EC 2.6.99.2
   1-deoxy-D-xylulose5-phosphate + 3-Amino-2-oxopropyl phosphate -> 2 H2O + Phosphate + 2 H+ + Pyridoxine phosphate  (cytosol)